Fatty acid elongation in an organism or community that the file does not name
Subsystem of allOutput (diCenzo-GC/S_meliloti_pSymA_swapping), a genome-scale metabolic model of an organism or community that the file does not name. It holds 18 reactions and 15 genes.
The model file names no subsystems; reactions are grouped by the subsystem or pathway that their identifiers have in BiGG, VMH, KEGG or MetaCyc, so a group may be only a fragment of its pathway.

1. Acetyl-CoA:acetyl-CoA C-acetyltransferase, EC 2.3.1.16, 2.3.1.9
   Acetyl-CoA + Butyryl-CoA <=> CoA + 3-Oxohexanoyl-CoA  (cytosol)
   Genes: ((smc00262 or smc02228 or smc00966) or (Annotated_BL225C.CDS.13441 or smc02228 or smc00966 or Annotated_BL225C.CDS.11809 or smc03879)) or (((smc00262 or smc02228 or smc00966) or ((smb20589) or smc02228 or smc00966 or smc03879)))

2. (S)-Hydroxyhexanoyl-CoA:NAD+ oxidoreductase, EC 1.1.1.211, 1.1.1.35
   NAD + (S)-Hydroxyhexanoyl-CoA <=> NADH + H+ + 3-Oxohexanoyl-CoA  (cytosol)
   Genes: ((smc01638 or smc02227) and smc02227) or (((smc01638 or smc02227) and smc02227))

3. Octanoyl-CoA:acetyl-CoA C-acyltransferase, EC 2.3.1.16
   Acetyl-CoA + Octanoyl-CoA <=> CoA + 3-Oxodecanoyl-CoA  (cytosol)
   Genes: (smc00262 or smc02228 or smc00966) or ((smc00262 or smc02228 or smc00966))

4. (S)-Hydroxydecanoyl-CoA:NAD+ oxidoreductase, EC 1.1.1.211, 1.1.1.35
   NAD + (S)-Hydroxydecanoyl-CoA <=> NADH + H+ + 3-Oxodecanoyl-CoA  (cytosol)
   Genes: ((smc01638 or smc02227) and smc02227) or (((smc01638 or smc02227) and smc02227))

5. myristoyl-CoA:acetylCoA C-myristoyltransferase, EC 2.3.1.155, 2.3.1.16
   Acetyl-CoA + Myristoyl-CoA <=> CoA + 3-Oxopalmitoyl-CoA  (cytosol)
   Genes: (smc00262 or smc02228 or smc00966) or ((smc00262 or smc02228 or smc00966))

6. (S)-3-Hydroxyhexadecanoyl-CoA:NAD+ oxidoreductase, EC 1.1.1.211, 1.1.1.35
   NAD + (S)-3-Hydroxyhexadecanoyl-CoA <=> NADH + H+ + 3-Oxopalmitoyl-CoA  (cytosol)
   Genes: ((smc01638 or smc02227) and smc02227) or (((smc01638 or smc02227) and smc02227))

7. (S)-3-Hydroxydodecanoyl-CoA hydro-lyase, EC 4.2.1.17, 4.2.1.74
   (S)-3-Hydroxydodecanoyl-CoA <=> H2O + (2E)-Dodecenoyl-CoA  (cytosol)
   Genes: (Annotated_BL225C.CDS.13395 or smc01806 or smc01669 or smc00976) or (((smb21633) or smc01806 or smc01669 or smc00976) or (Annotated_BL225C.CDS.10955))

8. (S)-3-Hydroxyhexadecanoyl-CoA hydro-lyase, EC 4.2.1.17, 4.2.1.74
   (S)-3-Hydroxyhexadecanoyl-CoA <=> H2O + (2E)-Hexadecenoyl-CoA  (cytosol)
   Genes: (Annotated_BL225C.CDS.13395 or smc01806 or smc01669 or smc00976) or (((smb21633) or smc01806 or smc01669 or smc00976) or (Annotated_BL225C.CDS.10955))

9. (S)-3-Hydroxytetradecanoyl-CoA hydro-lyase, EC 4.2.1.17, 4.2.1.74
   (S)-3-Hydroxytetradecanoyl-CoA <=> H2O + (2E)-Tetradecenoyl-CoA  (cytosol)
   Genes: (Annotated_BL225C.CDS.13395 or smc01806 or smc01669 or smc00976) or (((smb21633) or smc01806 or smc01669 or smc00976) or (Annotated_BL225C.CDS.10955))

10. (S)-3-Hydroxydodecanoyl-CoA:NAD+ oxidoreductase, EC 1.1.1.211, 1.1.1.35
   NAD + (S)-3-Hydroxydodecanoyl-CoA <=> NADH + H+ + 3-Oxododecanoyl-CoA  (cytosol)
   Genes: ((smc01638 or smc02227) and smc02227) or (((smc01638 or smc02227) and smc02227))

11. Decanoyl-CoA:acetyl-CoA C-acyltransferase, EC 2.3.1.16
   Acetyl-CoA + Decanoyl-CoA <=> CoA + 3-Oxododecanoyl-CoA  (cytosol)
   Genes: (smc00262 or smc02228 or smc00966) or ((smc00262 or smc02228 or smc00966))

12. (S)-Hydroxydecanoyl-CoA hydro-lyase, EC 4.2.1.17, 4.2.1.74
   (S)-Hydroxydecanoyl-CoA <=> H2O + (2E)-Decenoyl-CoA  (cytosol)
   Genes: (Annotated_BL225C.CDS.13395 or smc01806 or smc01669 or smc00976) or (((smb21633) or smc01806 or smc01669 or smc00976) or (Annotated_BL225C.CDS.10955))

13. (S)-Hydroxyoctanoyl-CoA:NAD+ oxidoreductase, EC 1.1.1.211, 1.1.1.35
   NAD + (S)-Hydroxyoctanoyl-CoA <=> NADH + H+ + 3-Oxooctanoyl-CoA  (cytosol)
   Genes: ((smc01638 or smc02227) and smc02227) or (((smc01638 or smc02227) and smc02227))

14. Hexanoyl-CoA:acetyl-CoA C-acyltransferase, EC 2.3.1.16
   Acetyl-CoA + Hexanoyl-CoA <=> CoA + 3-Oxooctanoyl-CoA  (cytosol)
   Genes: (smc00262 or smc02228 or smc00966) or ((smc00262 or smc02228 or smc00966))

15. (S)-Hydroxyoctanoyl-CoA hydro-lyase, EC 4.2.1.17, 4.2.1.74
   (S)-Hydroxyoctanoyl-CoA <=> H2O + (2E)-Octenoyl-CoA  (cytosol)
   Genes: (Annotated_BL225C.CDS.13395 or smc01806 or smc01669 or smc00976) or (((smb21633) or smc01806 or smc01669 or smc00976) or (Annotated_BL225C.CDS.10955))

16. (S)-Hydroxyhexanoyl-CoA hydro-lyase, EC 4.2.1.-, 4.2.1.17, 4.2.1.74
   (S)-Hydroxyhexanoyl-CoA <=> H2O + (2E)-Hexenoyl-CoA  (cytosol)
   Genes: (Annotated_BL225C.CDS.13395 or smc01806 or smc01669 or smc00976) or (((smb21633) or smc01806 or smc01669 or smc00976) or (Annotated_BL225C.CDS.10955))

17. Lauroyl-CoA:acetyl-CoA C-acyltransferase, EC 2.3.1.16
   Acetyl-CoA + Lauroyl-CoA <=> CoA + 3-Oxotetradecanoyl-CoA  (cytosol)
   Genes: (smc00262 or smc02228 or smc00966) or ((smc00262 or smc02228 or smc00966))

18. (S)-3-Hydroxytetradecanoyl-CoA:NAD+ oxidoreductase, EC 1.1.1.211, 1.1.1.35
   NAD + (S)-3-Hydroxytetradecanoyl-CoA <=> NADH + H+ + 3-Oxotetradecanoyl-CoA  (cytosol)
   Genes: ((smc01638 or smc02227) and smc02227) or (((smc01638 or smc02227) and smc02227))

Genes: smc00262, smc02228, smc00966, Annotated_BL225C.CDS.13441, Annotated_BL225C.CDS.11809, smc03879, smb20589, Annotated_BL225C.CDS.13395, smc01806, smc01669, smc00976, smb21633, Annotated_BL225C.CDS.10955, smc01638, smc02227